Pathway: Biosynthesis of cofactors - Novosphingobium resinovorum (part 2 of 2)
KEGG pathway nre01240
Organism: Novosphingobium resinovorum (Prokaryotes > Bacteria > Alphaproteobacteria > Novosphingobium)
Projected from a reference pathway through KEGG orthologs, so not all of it need apply to this organism.

Riboflavin biosynthesis, plants and bacteria, GTP => riboflavin/FMN/FAD (module M00125, partly present)
3. 5-Amino-6-(5'-phosphoribosylamino)uracil => 5-Amino-6-(5'-phospho-D-ribitylamino)uracil. 5-Amino-6-(5'-phospho-D-ribitylamino)uracil + NADP+ <=> 5-Amino-6-(5'-phosphoribosylamino)uracil + NADPH + H+ (R03458, EC 1.1.1.193). Catalysed by diaminohydroxyphosphoribosylaminopyrimidine deaminase / 5-amino-6-(5-phosphoribosylamino)uracil reductase: BES08_20825.
4. 5-Amino-6-(5'-phospho-D-ribitylamino)uracil => 5-Amino-6-(1-D-ribitylamino)uracil. Reaction R07280. No gene is listed for this step.
5. New starting compound: D-Ribulose 5-phosphate => L-3,4-Dihydroxybutan-2-one 4-phosphate. D-Ribulose 5-phosphate <=> L-3,4-Dihydroxybutan-2-one 4-phosphate + Formate (R07281, EC 4.1.99.12). Catalysed by 3,4-dihydroxy 2-butanone 4-phosphate synthase / GTP cyclohydrolase II: BES08_03585, BES08_04075.
6. 5-Amino-6-(1-D-ribitylamino)uracil + L-3,4-Dihydroxybutan-2-one 4-phosphate => 6,7-Dimethyl-8-(D-ribityl)lumazine. 5-Amino-6-(1-D-ribitylamino)uracil + L-3,4-Dihydroxybutan-2-one 4-phosphate <=> 6,7-Dimethyl-8-(D-ribityl)lumazine + 2 H2O + Orthophosphate (R04457, EC 2.5.1.78). Catalysed by 6,7-dimethyl-8-ribityllumazine synthase: BES08_03580.
7. 6,7-Dimethyl-8-(D-ribityl)lumazine => Riboflavin. 2 6,7-Dimethyl-8-(D-ribityl)lumazine <=> Riboflavin + 5-Amino-6-(1-D-ribitylamino)uracil (R00066, EC 2.5.1.9). Catalysed by riboflavin synthase: BES08_20830.
8. Riboflavin => FMN. ATP + Riboflavin <=> ADP + FMN (R00549, EC 2.7.1.26). Catalysed by riboflavin kinase / FMN adenylyltransferase: BES08_13435.
9. FMN => FAD. ATP + FMN <=> Diphosphate + FAD (R00161, EC 2.7.7.2). Catalysed by riboflavin kinase / FMN adenylyltransferase: BES08_13435.

De novo pyrimidine biosynthesis, glutamine (+ PRPP) => UMP (module M00051, partly present)
1. L-Glutamine => Carbamoyl phosphate. 2 ATP + L-Glutamine + HCO3- + H2O <=> 2 ADP + Orthophosphate + L-Glutamate + Carbamoyl phosphate (R00575, EC 6.3.5.5). Catalysed by carbamoyl-phosphate synthase large subunit: BES08_03530; carbamoyl-phosphate synthase small subunit: BES08_03515.
2. Carbamoyl phosphate => N-Carbamoyl-L-aspartate. Carbamoyl phosphate + L-Aspartate <=> Orthophosphate + N-Carbamoyl-L-aspartate (R01397, EC 2.1.3.2). Catalysed by aspartate carbamoyltransferase catalytic subunit: BES08_08600.
3. N-Carbamoyl-L-aspartate => (S)-Dihydroorotate. (S)-Dihydroorotate + H2O <=> N-Carbamoyl-L-aspartate (R01993, EC 3.5.2.3). Catalysed by dihydroorotase: BES08_08605, BES08_15820.
4. (S)-Dihydroorotate => Orotate. (S)-Dihydroorotate + Quinone <=> Orotate + Hydroquinone (R01868, EC 1.3.5.2). Catalysed by dihydroorotate dehydrogenase: BES08_13285.
5. Orotate + 5-Phospho-alpha-D-ribose 1-diphosphate => Orotidine 5'-phosphate. Orotidine 5'-phosphate + Diphosphate <=> Orotate + 5-Phospho-alpha-D-ribose 1-diphosphate (R01870, EC 2.4.2.10). Catalysed by orotate phosphoribosyltransferase: BES08_15690.
6. Orotidine 5'-phosphate => UMP. Orotidine 5'-phosphate <=> UMP + CO2 (R00965, EC 4.1.1.23). Catalysed by orotidine-5'-phosphate decarboxylase: BES08_07535.

Ubiquinone biosynthesis, prokaryotes, chorismate (+ polyprenyl-PP) => ubiquinol (module M00117, partly present)
1. Chorismate <=> 4-Hydroxybenzoate. Reaction R01302. No gene is listed for this step.
2. 4-Hydroxybenzoate + all-trans-Polyprenyl diphosphate => 4-Hydroxy-3-polyprenylbenzoate. all-trans-Polyprenyl diphosphate + 4-Hydroxybenzoate <=> 4-Hydroxy-3-polyprenylbenzoate + Diphosphate (R05000, EC 2.5.1.39). Catalysed by 4-hydroxybenzoate polyprenyltransferase: BES08_15885.
3. 4-Hydroxy-3-polyprenylbenzoate => 2-Polyprenylphenol. Reaction R04985. No gene is listed for this step.
4. 2-Polyprenylphenol => 2-Polyprenyl-6-hydroxyphenol. Reaction R08768. No gene is listed for this step.
5. 2-Polyprenyl-6-hydroxyphenol => 2-Polyprenyl-6-methoxyphenol. 2-Polyprenyl-6-hydroxyphenol + S-Adenosyl-L-methionine <=> 2-Polyprenyl-6-methoxyphenol + S-Adenosyl-L-homocysteine (R08769, EC 2.1.1.222). Catalysed by 2-polyprenyl-6-hydroxyphenyl methylase / 3-demethylubiquinone-9 3-methyltransferase: BES08_16860.
6. 2-Polyprenyl-6-methoxyphenol => 2-Methoxy-6-all-trans-polyprenyl-1,4-benzoquinol. 2-Polyprenyl-6-methoxyphenol + Oxygen <=> 2-Methoxy-6-all-trans-polyprenyl-1,4-benzoquinol + H2O (R12658, EC 1.14.13.-). Catalysed by 2-octaprenyl-6-methoxyphenol hydroxylase: BES08_11165.
7. 2-Methoxy-6-all-trans-polyprenyl-1,4-benzoquinol => 5-Methoxy-2-methyl-3-(all-trans-polyprenyl)benzene-1,4-diol. S-Adenosyl-L-methionine + 2-Methoxy-6-all-trans-polyprenyl-1,4-benzoquinol <=> S-Adenosyl-L-homocysteine + 5-Methoxy-2-methyl-3-(all-trans-polyprenyl)benzene-1,4-diol (R09737, EC 2.1.1.201). Catalysed by demethylmenaquinone methyltransferase / 2-methoxy-6-polyprenyl-1,4-benzoquinol methylase: ubiE (BES08_10445).
8. 5-Methoxy-2-methyl-3-(all-trans-polyprenyl)benzene-1,4-diol => 3-Demethylubiquinol. 5-Methoxy-2-methyl-3-(all-trans-polyprenyl)benzene-1,4-diol + Reduced acceptor + Oxygen <=> 3-Demethylubiquinol + Acceptor + H2O (R12067, EC 1.14.99.60). Catalysed by 3-demethoxyubiquinol 3-hydroxylase: BES08_13890.
9. 3-Demethylubiquinol => Ubiquinol. S-Adenosyl-L-methionine + 3-Demethylubiquinol <=> S-Adenosyl-L-homocysteine + Ubiquinol (R12657, EC 2.1.1.64). Catalysed by 2-polyprenyl-6-hydroxyphenyl methylase / 3-demethylubiquinone-9 3-methyltransferase: BES08_16860.

Thiamine biosynthesis, prokaryotes, AIR (+ DXP/tyrosine) => TMP/TPP (module M00127, partly present)
1. Sulfur-carrier protein => Adenylyl-[sulfur-carrier protein]. Reaction R07459. No gene is listed for this step.
2. Adenylyl-[sulfur-carrier protein] => Thiocarboxy-[sulfur-carrier protein]. Reaction R07461. No gene is listed for this step.
3. New starting compound: L-Tyrosine => Iminoglycine. Reaction R10246. No gene is listed for this step.
4. 1-Deoxy-D-xylulose 5-phosphate + Iminoglycine + Thiocarboxy-[sulfur-carrier protein] => 2-[(2R,5Z)-2-Carboxy-4-methylthiazol-5(2H)-ylidene]ethyl phosphate. 1-Deoxy-D-xylulose 5-phosphate + Iminoglycine + Thiocarboxy-[sulfur-carrier protein] <=> 2-[(2R,5Z)-2-Carboxy-4-methylthiazol-5(2H)-ylidene]ethyl phosphate + Sulfur-carrier protein + 2 H2O (R10247, EC 2.8.1.10). Catalysed by thiazole synthase: BES08_13260.
5. 2-[(2R,5Z)-2-Carboxy-4-methylthiazol-5(2H)-ylidene]ethyl phosphate => 2-(2-Carboxy-4-methylthiazol-5-yl)ethyl phosphate. Reaction R09977. No gene is listed for this step.
6. New starting compound: Aminoimidazole ribotide => 4-Amino-2-methyl-5-(phosphooxymethyl)pyrimidine. Aminoimidazole ribotide + S-Adenosyl-L-methionine <=> 4-Amino-2-methyl-5-(phosphooxymethyl)pyrimidine + 5'-Deoxyadenosine + L-Methionine + Formate + CO (R03472, EC 4.1.99.17). Catalysed by phosphomethylpyrimidine synthase: BES08_09430.
7. 4-Amino-2-methyl-5-(phosphooxymethyl)pyrimidine => 4-Amino-5-hydroxymethyl-2-methylpyrimidine diphosphate. ATP + 4-Amino-2-methyl-5-(phosphooxymethyl)pyrimidine <=> ADP + 4-Amino-5-hydroxymethyl-2-methylpyrimidine diphosphate (R04509, EC 2.7.4.7). Catalysed by hydroxymethylpyrimidine/phosphomethylpyrimidine kinase: BES08_13035.
8. 4-Amino-5-hydroxymethyl-2-methylpyrimidine diphosphate + 2-(2-Carboxy-4-methylthiazol-5-yl)ethyl phosphate => Thiamin monophosphate. 4-Amino-5-hydroxymethyl-2-methylpyrimidine diphosphate + 2-(2-Carboxy-4-methylthiazol-5-yl)ethyl phosphate <=> Thiamin monophosphate + Diphosphate + CO2 (R10712, EC 2.5.1.3). Catalysed by thiamine-phosphate pyrophosphorylase: BES08_02680, BES08_10655.
9. Thiamin monophosphate => Thiamin diphosphate. ATP + Thiamin monophosphate <=> ADP + Thiamin diphosphate (R00617, EC 2.7.4.16). Catalysed by thiamine-monophosphate kinase: BES08_04745.

Pyridoxal phosphate biosynthesis, erythrose-4P => pyridoxal-P (module M00124, partly present)
1. D-Erythrose 4-phosphate <=> 4-Phospho-D-erythronate. Reaction R01825. No gene is listed for this step.
2. 4-Phospho-D-erythronate <=> 2-Oxo-3-hydroxy-4-phosphobutanoate. Reaction R04210. No gene is listed for this step.
3. 2-Oxo-3-hydroxy-4-phosphobutanoate <=> O-Phospho-4-hydroxy-L-threonine. O-Phospho-4-hydroxy-L-threonine + 2-Oxoglutarate <=> 2-Oxo-3-hydroxy-4-phosphobutanoate + L-Glutamate (R05085, EC 2.6.1.52). Catalysed by phosphoserine aminotransferase: BES08_01335.
4. O-Phospho-4-hydroxy-L-threonine => 2-Amino-3-oxo-4-phosphonooxybutyrate. O-Phospho-4-hydroxy-L-threonine + NAD+ <=> 2-Amino-3-oxo-4-phosphonooxybutyrate + NADH + H+ (R05681, EC 1.1.1.262). Catalysed by 4-hydroxythreonine-4-phosphate dehydrogenase: BES08_05550.
5. 2-Amino-3-oxo-4-phosphonooxybutyrate => 3-Amino-2-oxopropyl phosphate. 2-Amino-3-oxo-4-phosphonooxybutyrate <=> 3-Amino-2-oxopropyl phosphate + CO2 (R07406, EC 1.1.1.262). Catalysed by 4-hydroxythreonine-4-phosphate dehydrogenase: BES08_05550.
6. 3-Amino-2-oxopropyl phosphate => Pyridoxine phosphate. 3-Amino-2-oxopropyl phosphate + 1-Deoxy-D-xylulose 5-phosphate <=> Pyridoxine phosphate + Orthophosphate + 2 H2O (R05838, EC 2.6.99.2). Catalysed by pyridoxine 5-phosphate synthase: BES08_15685.
7. Pyridoxine phosphate => Pyridoxal phosphate. Pyridoxine phosphate + Oxygen <=> Hydrogen peroxide + Pyridoxal phosphate (R00278, EC 1.4.3.5). Catalysed by pyridoxamine 5'-phosphate oxidase: BES08_13920.

F420 biosynthesis, archaea (module M00378, partly present)
1. 5-Amino-6-(1-D-ribitylamino)uracil => 5-Amino-5-(4-hydroxybenzyl)-6-(D-ribitylimino)-5,6-dihydrouracil. Reaction R12161. No gene is listed for this step.
2. 5-Amino-5-(4-hydroxybenzyl)-6-(D-ribitylimino)-5,6-dihydrouracil => 7,8-Didemethyl-8-hydroxy-5-deazariboflavin. Reaction R12162. No gene is listed for this step.
3. New starting compound: (2S)-2-Phospholactate => (2S)-Lactyl-2-diphospho-5'-guanosine. (2S)-2-Phospholactate + GTP <=> (2S)-Lactyl-2-diphospho-5'-guanosine + Diphosphate (R09397, EC 2.7.7.68). Catalysed by 2-phospho-L-lactate/phosphoenolpyruvate guanylyltransferase: BES08_02695, BES08_26715.
4. (2S)-Lactyl-2-diphospho-5'-guanosine + 7,8-Didemethyl-8-hydroxy-5-deazariboflavin => Coenzyme F420-0. 7,8-Didemethyl-8-hydroxy-5-deazariboflavin + (2S)-Lactyl-2-diphospho-5'-guanosine <=> Coenzyme F420-0 + GMP (R09398, EC 2.7.8.28). Catalysed by LPPG:FO 2-phospho-L-lactate transferase: BES08_02710, BES08_26375.
5. Coenzyme F420-0 => Coenzyme F420-1. Coenzyme F420-0 + GTP + L-Glutamate <=> Coenzyme F420-1 + GDP + Orthophosphate (R09399, EC 6.3.2.31). Catalysed by coenzyme F420-0:L-glutamate ligase / coenzyme F420-1:gamma-L-glutamate ligase: BES08_02705, BES08_26370.
6. Coenzyme F420-1 => Coenzyme F420. Coenzyme F420-1 + GTP + L-Glutamate <=> Coenzyme F420 + GDP + Orthophosphate (R09400, EC 6.3.2.34). Catalysed by coenzyme F420-0:L-glutamate ligase / coenzyme F420-1:gamma-L-glutamate ligase: BES08_02705, BES08_26370.

C1-unit interconversion, prokaryotes (module M00140, partly present)
1. Tetrahydrofolate => 5,10-Methylenetetrahydrofolate. 5,10-Methylenetetrahydrofolate + Glycine + H2O <=> Tetrahydrofolate + L-Serine (R00945, EC 2.1.2.1). Catalysed by glycine hydroxymethyltransferase: glyA (BES08_03480).
2. 5,10-Methylenetetrahydrofolate <=> 5,10-Methenyltetrahydrofolate. 5,10-Methylenetetrahydrofolate + NADP+ <=> 5,10-Methenyltetrahydrofolate + NADPH (R01220, EC 1.5.1.5). Catalysed by methylenetetrahydrofolate dehydrogenase (NADP+) / methenyltetrahydrofolate cyclohydrolase: BES08_17350.
3. 5,10-Methenyltetrahydrofolate <=> 10-Formyltetrahydrofolate. 5,10-Methenyltetrahydrofolate + H2O <=> 10-Formyltetrahydrofolate + H+ (R01655, EC 3.5.4.9). Catalysed by methylenetetrahydrofolate dehydrogenase (NADP+) / methenyltetrahydrofolate cyclohydrolase: BES08_17350.
4. 10-Formyltetrahydrofolate => Tetrahydrofolate. Reaction R00943. No gene is listed for this step.

Pantothenate biosynthesis, valine/L-aspartate => pantothenate (module M00119, partly present)
1. L-Valine <=> 3-Methyl-2-oxobutanoic acid. L-Valine + 2-Oxoglutarate <=> 3-Methyl-2-oxobutanoic acid + L-Glutamate (R01214, EC 2.6.1.42). Catalysed by branched-chain amino acid aminotransferase: BES08_08080.
2. 3-Methyl-2-oxobutanoic acid => 2-Dehydropantoate. 5,10-Methylenetetrahydrofolate + 3-Methyl-2-oxobutanoic acid + H2O <=> Tetrahydrofolate + 2-Dehydropantoate (R01226, EC 2.1.2.11). Catalysed by 3-methyl-2-oxobutanoate hydroxymethyltransferase: BES08_05380.
3. 2-Dehydropantoate => (R)-Pantoate. Reaction R02472. No gene is listed for this step.
4. New starting compound: L-Aspartate => beta-Alanine. Reaction R00489. No gene is listed for this step.
5. (R)-Pantoate + beta-Alanine => Pantothenate. ATP + (R)-Pantoate + beta-Alanine <=> AMP + Diphosphate + Pantothenate (R02473, EC 6.3.2.1). Catalysed by pantoate--beta-alanine ligase: BES08_15320.

Further reactions
- Demethylmenaquinol => Menaquinol. Demethylmenaquinol + S-Adenosyl-L-methionine <=> Menaquinol + S-Adenosyl-L-homocysteine (R09736, EC 2.1.1.163). Catalysed by demethylmenaquinone methyltransferase / 2-methoxy-6-polyprenyl-1,4-benzoquinol methylase: ubiE.
- Coproporphyrin III => Fe-coproporphyrin III. Fe-coproporphyrin III + 2 H+ <=> Coproporphyrin III + Fe2+ (R11329, EC 4.99.1.9). Catalysed by protoporphyrin/coproporphyrin ferrochelatase: BES08_10100.
- L-Formylkynurenine => L-Kynurenine. L-Formylkynurenine + H2O <=> Formate + L-Kynurenine (R01959, EC 3.5.1.9). Catalysed by arylformamidase: BES08_01360.
- D-Fructose 6-phosphate => D-Mannose 6-phosphate. D-Mannose 6-phosphate <=> D-Fructose 6-phosphate (R00772, EC 5.3.1.8). Catalysed by mannose-6-phosphate isomerase: BES08_08810.
- Glycine => 5-Aminolevulinate. Succinyl-CoA + Glycine <=> 5-Aminolevulinate + CoA + CO2 (R00830, EC 2.3.1.37). Catalysed by 5-aminolevulinate synthase: BES08_02075.
- Sirohydrochlorin => Siroheme. Siroheme + 2 H+ <=> Fe2+ + Sirohydrochlorin (R02864, EC 4.99.1.4). Catalysed by uroporphyrin-III C-methyltransferase / precorrin-2 dehydrogenase / sirohydrochlorin ferrochelatase: BES08_15660.
- 6-(Hydroxymethyl)-7,8-dihydropterin => Dihydropteroate. 6-(Hydroxymethyl)-7,8-dihydropterin + 4-Aminobenzoate <=> Dihydropteroate + H2O (R03066, EC 2.5.1.15). Catalysed by dihydropteroate synthase: BES08_04490.
- 6-Hydroxymethyl-7,8-dihydropterin diphosphate => Dihydropteroate. 6-Hydroxymethyl-7,8-dihydropterin diphosphate + 4-Aminobenzoate <=> Diphosphate + Dihydropteroate (R03067, EC 2.5.1.15). Catalysed by dihydropteroate synthase: BES08_04490.
- Dihydropteroate => Dihydrofolate. ATP + Dihydropteroate + L-Glutamate <=> ADP + Orthophosphate + Dihydrofolate (R02237, EC 6.3.2.12, 6.3.2.17). Catalysed by dihydrofolate synthase / folylpolyglutamate synthase: BES08_07575.
- Dihydrofolate <=> Tetrahydrofolate. Tetrahydrofolate + NAD+ <=> Dihydrofolate + NADH + H+ (R00936, EC 1.5.1.3). Catalysed by dihydrofolate reductase: BES08_13440.
- Dihydrofolate <=> Tetrahydrofolate. Tetrahydrofolate + NADP+ <=> Dihydrofolate + NADPH + H+ (R00939, EC 1.5.1.3). Catalysed by dihydrofolate reductase: BES08_13440.
- D-Glucose 1-phosphate => UDP-glucose. UTP + D-Glucose 1-phosphate <=> Diphosphate + UDP-glucose (R00289, EC 2.7.7.9). Catalysed by UTP--glucose-1-phosphate uridylyltransferase: BES08_13480.
- UDP-glucose => UDP-glucuronate. UDP-glucose + H2O + 2 NAD+ <=> UDP-glucuronate + 2 NADH + 2 H+ (R00286, EC 1.1.1.22). Catalysed by UDPglucose 6-dehydrogenase: BES08_11855, BES08_12045.
- L-Gulonate => L-Gulono-1,4-lactone. L-Gulono-1,4-lactone + H2O <=> L-Gulonate (R02933, EC 3.1.1.17). Catalysed by gluconolactonase: BES08_20505, BES08_27050.
- Thiamin monophosphate => Thiamine. Thiamin monophosphate + H2O <=> Thiamine + Orthophosphate (R02135, EC 3.1.3.1). Catalysed by alkaline phosphatase: BES08_21115.
- 3-Aminopropanal => beta-Alanine. 3-Aminopropanal + NAD+ + H2O <=> beta-Alanine + NADH + H+ (R00904, EC 1.2.1.3). Catalysed by aldehyde dehydrogenase (NAD+): BES08_04910, BES08_06305, BES08_06425, BES08_10690, BES08_12420, BES08_18440, BES08_27320.
- 8-Amino-7-(carboxyamino)nonanoate => Dethiobiotin. 8-Amino-7-(carboxyamino)nonanoate + ATP <=> Dethiobiotin + ADP + Orthophosphate (R12934, EC 6.3.3.3). Catalysed by dethiobiotin synthetase: BES08_16460, BES08_30675.
- 7,8-Dihydroneopterin 3'-triphosphate => 7,8-Dihydroneopterin. 7,8-Dihydroneopterin 3'-triphosphate + 3 H2O <=> 7,8-Dihydroneopterin + 3 Orthophosphate (R04620, EC 3.1.3.1). Catalysed by alkaline phosphatase: BES08_21115; alkaline phosphatase D: BES08_16715.
- Chorismate => 4-Amino-4-deoxychorismate. Chorismate + L-Glutamine <=> 4-Amino-4-deoxychorismate + L-Glutamate (R01716, EC 2.6.1.85). Catalysed by para-aminobenzoate synthetase / 4-amino-4-deoxychorismate lyase: BES08_11480.
- 4-Amino-4-deoxychorismate => 4-Aminobenzoate. 4-Amino-4-deoxychorismate <=> 4-Aminobenzoate + Pyruvate (R05553, EC 4.1.3.38). Catalysed by para-aminobenzoate synthetase / 4-amino-4-deoxychorismate lyase: BES08_11480.
- Phylloquinone => Phylloquinol. Phylloquinone + NADH + H+ <=> Phylloquinol + NAD+ (R03816, EC 1.6.5.2). Catalysed by NAD(P)H dehydrogenase (quinone): BES08_18470; NAD(P)H dehydrogenase (quinone): BES08_31320.
- Heme => Heme O. Heme + H2O + trans,trans-Farnesyl diphosphate <=> Heme O + Diphosphate (R07411, EC 2.5.1.141). Catalysed by heme o synthase: BES08_15705.
- Heme O => Heme A. Heme O + H2O + 2 Acceptor <=> Heme A + 2 Reduced acceptor (R07412, EC 1.17.99.9). Catalysed by heme a synthase: BES08_13245.
- GTP => 7,8-Dihydroneopterin 3'-triphosphate. GTP + H2O <=> 7,8-Dihydroneopterin 3'-triphosphate + Formate (R00424, EC 3.5.4.16). Catalysed by GTP cyclohydrolase IA: BES08_02265.
- 4-Methyl-5-(2-phosphooxyethyl)thiazole + 4-Amino-5-hydroxymethyl-2-methylpyrimidine diphosphate => Thiamin monophosphate. 4-Amino-5-hydroxymethyl-2-methylpyrimidine diphosphate + 4-Methyl-5-(2-phosphooxyethyl)thiazole <=> Diphosphate + Thiamin monophosphate (R03223, EC 2.5.1.3). Catalysed by thiamine-phosphate pyrophosphorylase: BES08_02680, BES08_10655.
- Menaquinone => Menaquinol. Menaquinone + H+ + NADH <=> Menaquinol + NAD+ (R02964, EC 1.6.5.2). Catalysed by NAD(P)H dehydrogenase (quinone): BES08_18470; NAD(P)H dehydrogenase (quinone): BES08_31320.
- NAD+ => NADP+. ATP + NAD+ <=> ADP + NADP+ (R00104, EC 2.7.1.23). Catalysed by NAD+ kinase: BES08_02540.
- Dihydrofolate <=> Folate. Dihydrofolate + NAD+ <=> Folate + NADH + H+ (R02235, EC 1.5.1.3). Catalysed by dihydrofolate reductase: BES08_13440.
- Folate => Tetrahydrofolate. Tetrahydrofolate + 2 NAD+ <=> Folate + 2 NADH + 2 H+ (R00937, EC 1.5.1.3). Catalysed by dihydrofolate reductase: BES08_13440.
- Tetrahydrofolate <=> THF-L-glutamate. ATP + Tetrahydrofolate + L-Glutamate <=> ADP + Orthophosphate + THF-L-glutamate (R00942, EC 6.3.2.17). Catalysed by dihydrofolate synthase / folylpolyglutamate synthase: BES08_07575.
- Folate => Tetrahydrofolate. Tetrahydrofolate + 2 NADP+ <=> Folate + 2 NADPH + 2 H+ (R00940, EC 1.5.1.3). Catalysed by dihydrofolate reductase: BES08_13440.
- Dihydrofolate <=> Folate. Dihydrofolate + NADP+ <=> Folate + NADPH + H+ (R02236, EC 1.5.1.3). Catalysed by dihydrofolate reductase: BES08_13440.
- UDP-glucuronate <=> UDP-D-galacturonate (R01385, EC 5.1.3.6). Catalysed by UDP-glucuronate 4-epimerase: BES08_12040.
- Thiamine => 5-(2-Hydroxyethyl)-4-methylthiazole + 4-Amino-5-hydroxymethyl-2-methylpyrimidine. Thiamine + H2O <=> 4-Amino-5-hydroxymethyl-2-methylpyrimidine + 5-(2-Hydroxyethyl)-4-methylthiazole + H+ (R02133, EC 3.5.99.2). Catalysed by thiaminase (transcriptional activator TenA): BES08_08695.
- 4-Amino-5-hydroxymethyl-2-methylpyrimidine => 4-Amino-2-methyl-5-(phosphooxymethyl)pyrimidine. ATP + 4-Amino-5-hydroxymethyl-2-methylpyrimidine <=> ADP + 4-Amino-2-methyl-5-(phosphooxymethyl)pyrimidine (R03471, EC 2.7.1.49). Catalysed by hydroxymethylpyrimidine/phosphomethylpyrimidine kinase: BES08_13035.
- Enzyme N6-(dihydrolipoyl)lysine <=> Enzyme N6-(lipoyl)lysine. Enzyme N6-(dihydrolipoyl)lysine + NAD+ <=> Enzyme N6-(lipoyl)lysine + NADH + H+ (R07618, EC 1.8.1.4). Catalysed by dihydrolipoyl dehydrogenase: BES08_03990, BES08_09070.
- L-Methionine => S-Adenosyl-L-methionine. Orthophosphate + Diphosphate + S-Adenosyl-L-methionine <=> ATP + L-Methionine + H2O (R00177, EC 2.5.1.6). Catalysed by S-adenosylmethionine synthetase: BES08_12585.
- Nicotinamide => Nicotinate. Nicotinamide + H2O <=> Nicotinate + Ammonia (R01268, EC 3.5.1.19). Catalysed by nicotinamidase/pyrazinamidase: BES08_19880.
- Nicotinate => Nicotinate D-ribonucleotide. Nicotinate D-ribonucleotide + Diphosphate + ADP + Orthophosphate <=> Nicotinate + 5-Phospho-alpha-D-ribose 1-diphosphate + ATP + H2O + H+ (R01724, EC 6.3.4.21). Catalysed by nicotinate phosphoribosyltransferase: BES08_19890.
- Cob(I)alamin => Cobamide coenzyme. ATP + Cob(I)alamin <=> Triphosphate + Cobamide coenzyme (R01492, EC 2.5.1.17). Catalysed by cob(I)alamin adenosyltransferase: BES08_13075; cob(I)alamin adenosyltransferase: BES08_06825.
- 3-(4-Hydroxyphenyl)pyruvate => Homogentisate. 3-(4-Hydroxyphenyl)pyruvate + Oxygen <=> Homogentisate + CO2 (R02521, EC 1.13.11.27). Catalysed by 4-hydroxyphenylpyruvate dioxygenase: BES08_10045.
- L-Cysteine => [Enzyme]-S-sulfanylcysteine. [Enzyme]-cysteine + L-Cysteine <=> [Enzyme]-S-sulfanylcysteine + L-Alanine (R07460, EC 2.8.1.7). Catalysed by cysteine desulfurase: BES08_04560, BES08_04565.
- Reduced FMN => Dimethylbenzimidazole. Reduced FMN + Oxygen <=> Dimethylbenzimidazole + D-Erythrose 4-phosphate + H2O (R09083, EC 1.13.11.79). Catalysed by 5,6-dimethylbenzimidazole synthase: BES08_06830.
- 7,8-Dihydrobiopterin => Tetrahydrobiopterin. Tetrahydrobiopterin + NADP+ <=> 7,8-Dihydrobiopterin + NADPH + H+ (R11765, EC 1.5.1.3). Catalysed by dihydrofolate reductase: BES08_13440.
- THF-polyglutamate <=> THF-polyglutamate. ATP + THF-polyglutamate(n) + L-Glutamate <=> ADP + Orthophosphate + THF-polyglutamate(n+1) (R04241, EC 6.3.2.17). Catalysed by dihydrofolate synthase / folylpolyglutamate synthase: BES08_07575.

Other genes on the map
- BES08_07615: 2-amino-4-hydroxy-6-hydroxymethyldihydropteridine diphosphokinase [K00950; EC 2.7.6.3]

Modules complete in this genome
- Adenine ribonucleotide biosynthesis, IMP => ADP,ATP (M00049)
- Pyrimidine ribonucleotide biosynthesis, UMP => UDP/UTP,CDP/CTP (M00052)
- NAD biosynthesis, aspartate => quinolinate => NAD (M00115)
- Glutathione biosynthesis, glutamate => glutathione (M00118)
- Coenzyme A biosynthesis, pantothenate => CoA (M00120)
- Cobalamin biosynthesis, cobyrinate a,c-diamide => cobalamin (M00122)
- Biotin biosynthesis, pimeloyl-ACP/CoA => biotin (M00123)
- Pimeloyl-ACP biosynthesis, BioC-BioH pathway, malonyl-ACP => pimeloyl-ACP (M00572)
- Lipoic acid biosynthesis, plants and bacteria, octanoyl-ACP => dihydrolipoyl-E2/H (M00881)
- Molybdenum cofactor biosynthesis, GTP => molybdenum cofactor (M00880)
- Cobalamin biosynthesis, aerobic, uroporphyrinogen III => precorrin 2 => cobyrinate a,c-diamide (M00925)
